Pathway: Microbial metabolism in diverse environments - Haemophilus influenzae R2846 (nontypeable)
KEGG pathway hie01120
Organism: Haemophilus influenzae R2846 (nontypeable) (Prokaryotes > Bacteria > other Gammaproteobacteria > Haemophilus)
The steps and any description are KEGG's general ones. This genome's genes are matched to them by orthology.
Class: Pathway map

[Pentose phosphate pathway (Pentose phosphate cycle) (module M00004, complete in this genome)]
(1) beta-D-Glucose 6-phosphate <=> D-Glucono-1,5-lactone 6-phosphate. beta-D-Glucose 6-phosphate + NADP+ <=> D-Glucono-1,5-lactone 6-phosphate + NADPH + H+ (R02736, EC 1.1.1.363, 1.1.1.49). Catalysed by glucose-6-phosphate 1-dehydrogenase: zwf (R2846_0026). Alternatively: beta-D-Glucose 6-phosphate + NAD+ <=> D-Glucono-1,5-lactone 6-phosphate + NADH + H+ (R10907, EC 1.1.1.363). Catalysed by glucose-6-phosphate 1-dehydrogenase: zwf.
(2) D-Glucono-1,5-lactone 6-phosphate <=> 6-Phospho-D-gluconate. D-Glucono-1,5-lactone 6-phosphate + H2O <=> 6-Phospho-D-gluconate (R02035, EC 3.1.1.31). Catalysed by 6-phosphogluconolactonase: pgl (R2846_0027).
(3) 6-Phospho-D-gluconate <=> D-Ribulose 5-phosphate. 6-Phospho-D-gluconate + NADP+ <=> D-Ribulose 5-phosphate + CO2 + NADPH + H+ (R01528, EC 1.1.1.44). Catalysed by 6-phosphogluconate dehydrogenase: gnd (R2846_0030). Alternatively: 6-Phospho-D-gluconate + NAD+ <=> D-Ribulose 5-phosphate + CO2 + NADH + H+ (R10221, EC 1.1.1.343). Catalysed by 6-phosphogluconate dehydrogenase: gnd.
(4) D-Ribulose 5-phosphate <=> D-Xylulose 5-phosphate (R01529, EC 5.1.3.1). Catalysed by ribulose-phosphate 3-epimerase: rpe (R2846_0018).
(5) From the product of step 3: D-Ribulose 5-phosphate <=> D-Ribose 5-phosphate. D-Ribose 5-phosphate <=> D-Ribulose 5-phosphate (R01056, EC 5.3.1.6). Catalysed by ribose 5-phosphate isomerase A: rpiA (R2846_0115).
(6) D-Ribose 5-phosphate + D-Xylulose 5-phosphate <=> Sedoheptulose 7-phosphate + D-Glyceraldehyde 3-phosphate. Sedoheptulose 7-phosphate + D-Glyceraldehyde 3-phosphate <=> D-Ribose 5-phosphate + D-Xylulose 5-phosphate (R01641, EC 2.2.1.1). Catalysed by transketolase: tktA (R2846_1300).
(7) Sedoheptulose 7-phosphate + D-Glyceraldehyde 3-phosphate <=> D-Erythrose 4-phosphate + D-Fructose 6-phosphate (R08575, EC 2.2.1.2). Catalysed by transaldolase: talB (R2846_1216).
(8) D-Erythrose 4-phosphate + D-Xylulose 5-phosphate <=> D-Fructose 6-phosphate + D-Glyceraldehyde 3-phosphate. D-Fructose 6-phosphate + D-Glyceraldehyde 3-phosphate <=> D-Erythrose 4-phosphate + D-Xylulose 5-phosphate (R01067, EC 2.2.1.1). Catalysed by transketolase: tktA.
(9) D-Fructose 6-phosphate <=> alpha-D-Glucose 6-phosphate. alpha-D-Glucose 6-phosphate <=> D-Fructose 6-phosphate (R13199, EC 5.3.1.9). Catalysed by glucose-6-phosphate isomerase: pgi (R2846_1052).
(10) alpha-D-Glucose 6-phosphate <=> beta-D-Glucose 6-phosphate (R02739, EC 5.1.3.15, 5.3.1.9). Catalysed by glucose-6-phosphate 1-epimerase: R2846_0958; glucose-6-phosphate isomerase: pgi.

[Phosphate acetyltransferase-acetate kinase pathway, acetyl-CoA => acetate (module M00579, complete in this genome)]
(1) Acetyl-CoA <=> Acetyl phosphate. Acetyl-CoA + Orthophosphate <=> CoA + Acetyl phosphate (R00230, EC 2.3.1.8). Catalysed by phosphate acetyltransferase: pta (R2846_1141).
(2) Acetyl phosphate <=> Acetate. ATP + Acetate <=> ADP + Acetyl phosphate (R00315, EC 2.7.2.1). Catalysed by acetate kinase: ackA (R2846_1140).

[CAM (Crassulacean acid metabolism), dark (module M00168, complete in this genome)]
(1) Phosphoenolpyruvate + CO2 <=> Oxaloacetate. Orthophosphate + Oxaloacetate <=> H2O + Phosphoenolpyruvate + CO2 (R00345, EC 4.1.1.31). Catalysed by phosphoenolpyruvate carboxylase: ppc (R2846_1114).
(2) Oxaloacetate <=> (S)-Malate. (S)-Malate + NAD+ <=> Oxaloacetate + NADH + H+ (R00342, EC 1.1.1.37). Catalysed by malate dehydrogenase: mdh (R2846_1134).

[Reductive pentose phosphate cycle (Calvin cycle) (module M00165, partly present)]
(1) CO2 + D-Ribulose 1,5-bisphosphate <=> 3-Phospho-D-glycerate. Reaction R00024. No gene is listed for this step.
(2) 3-Phospho-D-glycerate <=> 3-Phospho-D-glyceroyl phosphate. ATP + 3-Phospho-D-glycerate <=> ADP + 3-Phospho-D-glyceroyl phosphate (R01512, EC 2.7.2.3). Catalysed by phosphoglycerate kinase: pgk (R2846_0060).
(3) 3-Phospho-D-glyceroyl phosphate <=> D-Glyceraldehyde 3-phosphate. D-Glyceraldehyde 3-phosphate + Orthophosphate + NAD+ <=> 3-Phospho-D-glyceroyl phosphate + NADH + H+ (R01061, EC 1.2.1.12). Catalysed by glyceraldehyde 3-phosphate dehydrogenase (phosphorylating): gapdH (R2846_0646).
(4) D-Glyceraldehyde 3-phosphate <=> Glycerone phosphate (R01015, EC 5.3.1.1). Catalysed by triosephosphate isomerase (TIM): tpiA (R2846_1641).
(5) D-Glyceraldehyde 3-phosphate + Glycerone phosphate <=> D-Fructose 1,6-bisphosphate. D-Fructose 1,6-bisphosphate <=> Glycerone phosphate + D-Glyceraldehyde 3-phosphate (R01068, EC 4.1.2.13). Catalysed by fructose-bisphosphate aldolase, class II: fba (R2846_0061).
(6) D-Fructose 1,6-bisphosphate <=> D-Fructose 6-phosphate. D-Fructose 1,6-bisphosphate + H2O <=> D-Fructose 6-phosphate + Orthophosphate (R00762, EC 3.1.3.11). Catalysed by fructose-1,6-bisphosphatase II: glpX (R2846_1667); fructose-1,6-bisphosphatase I: fbp (R2846_1125).
(7) D-Fructose 6-phosphate + D-Glyceraldehyde 3-phosphate <=> D-Erythrose 4-phosphate + D-Xylulose 5-phosphate. Reaction R01067 (tktA), as in step 8 of module M00004.
(8) D-Erythrose 4-phosphate + Glycerone phosphate <=> Sedoheptulose 1,7-bisphosphate. Sedoheptulose 1,7-bisphosphate <=> Glycerone phosphate + D-Erythrose 4-phosphate (R01829, EC 4.1.2.13). Catalysed by fructose-bisphosphate aldolase, class II: fba.
(9) From the product of step 7: D-Erythrose 4-phosphate + D-Fructose 6-phosphate <=> Sedoheptulose 7-phosphate + D-Glyceraldehyde 3-phosphate. Reaction R08575 (talB), as in step 7 of module M00004.
(10) From the product of step 8: Sedoheptulose 1,7-bisphosphate <=> Sedoheptulose 7-phosphate. Reaction R01845. No gene is listed for this step.
(11) Sedoheptulose 7-phosphate + D-Glyceraldehyde 3-phosphate <=> D-Ribose 5-phosphate + D-Xylulose 5-phosphate. Reaction R01641 (tktA), as in step 6 of module M00004.
(12) D-Ribose 5-phosphate <=> D-Ribulose 5-phosphate. Reaction R01056 (rpiA), as in step 5 of module M00004.
(13) From the product of step 11: D-Xylulose 5-phosphate <=> D-Ribulose 5-phosphate. Reaction R01529 (rpe), as in step 4 of module M00004.
(14) D-Ribulose 5-phosphate <=> D-Ribulose 1,5-bisphosphate. Reaction R01523. No gene is listed for this step.

[Formaldehyde assimilation, serine pathway (module M00346, partly present)]
(1) Glycine <=> L-Serine. 5,10-Methylenetetrahydrofolate + Glycine + H2O <=> Tetrahydrofolate + L-Serine (R00945, EC 2.1.2.1). Catalysed by glycine hydroxymethyltransferase: glyA (R2846_1427).
(2) L-Serine <=> Hydroxypyruvate. Reaction R00588. No gene is listed for this step.
(3) Hydroxypyruvate <=> D-Glycerate. D-Glycerate + NAD+ <=> Hydroxypyruvate + NADH + H+ (R01388, EC 1.1.1.29). Catalysed by glycerate dehydrogenase: hprA (R2846_1031).
(4) D-Glycerate <=> 2-Phospho-D-glycerate. D-Glycerate + ATP <=> 2-Phospho-D-glycerate + ADP (R08572, EC 2.7.1.165). Catalysed by glycerate 2-kinase: garK (R2846_0552).
(5) 2-Phospho-D-glycerate <=> Phosphoenolpyruvate. 2-Phospho-D-glycerate <=> Phosphoenolpyruvate + H2O (R00658, EC 4.2.1.11). Catalysed by enolase 1/2/3: eno (R2846_1378).
(6) Phosphoenolpyruvate <=> Oxaloacetate. Reaction R00345 (ppc), as in step 1 of module M00168.
(7) Oxaloacetate <=> (S)-Malate. Reaction R00342 (mdh), as in step 2 of module M00168.
(8) (S)-Malate <=> L-Malyl-CoA. Reaction R01256. No gene is listed for this step.
(9) L-Malyl-CoA <=> Glyoxylate. Reaction R00473. No gene is listed for this step.
(10) Glyoxylate <=> Glycine. Reaction R00588. No gene is listed for this step.

[Semi-phosphorylative Entner-Doudoroff pathway, gluconate => glycerate-3P (module M00308, partly present)]
(1) D-Gluconic acid <=> 2-Dehydro-3-deoxy-D-gluconate. Reaction R01538. No gene is listed for this step.
(2) 2-Dehydro-3-deoxy-D-gluconate <=> 2-Dehydro-3-deoxy-6-phospho-D-gluconate. ATP + 2-Dehydro-3-deoxy-D-gluconate <=> ADP + 2-Dehydro-3-deoxy-6-phospho-D-gluconate (R01541, EC 2.7.1.45). Catalysed by 2-dehydro-3-deoxygluconokinase: kdgK (R2846_0597).
(3) 2-Dehydro-3-deoxy-6-phospho-D-gluconate <=> D-Glyceraldehyde 3-phosphate + Pyruvate (R05605, EC 4.1.2.14). Catalysed by 2-dehydro-3-deoxyphosphogluconate aldolase / (4S)-4-hydroxy-2-oxoglutarate aldolase: kdgA (R2846_0599).
(4) D-Glyceraldehyde 3-phosphate <=> 3-Phospho-D-glyceroyl phosphate. Reaction R01061 (gapdH), as in step 3 of module M00165.
(5) 3-Phospho-D-glyceroyl phosphate <=> 3-Phospho-D-glycerate. Reaction R01512 (pgk), as in step 2 of module M00165.

[Dissimilatory nitrate reduction, nitrate => ammonia (module M00530, partly present)]
(1) Nitrate => Nitrite. Nitrite + Acceptor + H2O <=> Nitrate + Reduced acceptor (R00798, EC 1.7.99.-). Catalysed by nitrate reductase (cytochrome): napA (R2846_0233); nitrate reductase (cytochrome), electron transfer subunit: napB (R2846_0230). Alternatively: 2 Ferrocytochrome + Nitrate <=> 2 Ferricytochrome + Nitrite + H2O (R03071, EC 1.9.6.1). Catalysed by nitrate reductase (cytochrome): napA.
(2) Nitrite <=> Ammonia. Ammonia + 2 H2O + 6 Ferricytochrome c <=> Nitrite + 6 Ferrocytochrome c + 6 H+ (R05712, EC 1.7.2.2). Catalysed by nitrite reductase (cytochrome c-552): nrfA (R2846_1268).

[Further reactions]
* Acetyl-CoA <=> Malonyl-CoA. ATP + Acetyl-CoA + HCO3- <=> ADP + Orthophosphate + Malonyl-CoA (R00742, EC 6.4.1.2). Catalysed by acetyl-CoA carboxylase, biotin carboxylase subunit: accC (R2846_1338); acetyl-CoA carboxylase carboxyl transferase subunit alpha: accA (R2846_0172); acetyl-CoA carboxylase carboxyl transferase subunit beta: accD (R2846_0785); acetyl-CoA carboxylase biotin carboxyl carrier protein: accB (R2846_1339).
* Succinate <=> Fumarate. Quinone + Succinate <=> Hydroquinone + Fumarate (R02164, EC 1.3.5.1). Catalysed by succinate dehydrogenase flavoprotein subunit: frdA (R2846_1492); succinate dehydrogenase iron-sulfur subunit: frdB (R2846_1493); succinate dehydrogenase subunit C: frdC (R2846_1494); succinate dehydrogenase subunit D: frdD (R2846_1495).
* Fumarate <=> (S)-Malate. (S)-Malate <=> Fumarate + H2O (R01082, EC 4.2.1.2). Catalysed by fumarate hydratase, class II: fumC (R2846_0881).
* Succinate <=> Succinyl-CoA. ATP + Succinate + CoA <=> ADP + Orthophosphate + Succinyl-CoA (R00405, EC 6.2.1.5). Catalysed by succinyl-CoA synthetase beta subunit: sucC (R2846_1148).
* 2-Oxoglutarate <=> L-Glutamate. L-Glutamate + NADP+ + H2O <=> 2-Oxoglutarate + Ammonia + NADPH + H+ (R00248, EC 1.4.1.4). Catalysed by glutamate dehydrogenase (NADP+): gdhA (R2846_0449).
* 10-Formyltetrahydrofolate <=> 5,10-Methenyltetrahydrofolate. 5,10-Methenyltetrahydrofolate + H2O <=> 10-Formyltetrahydrofolate + H+ (R01655, EC 3.5.4.9). Catalysed by methylenetetrahydrofolate dehydrogenase (NADP+) / methenyltetrahydrofolate cyclohydrolase: folD (R2846_0395).
* 5,10-Methenyltetrahydrofolate <=> 5,10-Methylenetetrahydrofolate. 5,10-Methylenetetrahydrofolate + NADP+ <=> 5,10-Methenyltetrahydrofolate + NADPH (R01220, EC 1.5.1.5). Catalysed by methylenetetrahydrofolate dehydrogenase (NADP+) / methenyltetrahydrofolate cyclohydrolase: folD.
* 5,10-Methylenetetrahydrofolate <=> 5-Methyltetrahydrofolate. 5-Methyltetrahydrofolate + NAD+ <=> 5,10-Methylenetetrahydrofolate + NADH + H+ (R07168, EC 1.5.1.54). Catalysed by methylenetetrahydrofolate reductase (NADH): metF (R2846_0924).
* (2R)-3-Sulfolactate <=> 3-Sulfopyruvate. (2R)-3-Sulfolactate + NAD+ <=> 3-Sulfopyruvate + NADH + H+ (R07136, EC 1.1.1.37). Catalysed by malate dehydrogenase: mdh.
* L-Aspartate <=> 4-Phospho-L-aspartate. ATP + L-Aspartate <=> ADP + 4-Phospho-L-aspartate (R00480, EC 2.7.2.4). Catalysed by bifunctional aspartokinase / homoserine dehydrogenase 1: thrA (R2846_0554).
* 4-Phospho-L-aspartate <=> L-Aspartate 4-semialdehyde. L-Aspartate 4-semialdehyde + Orthophosphate + NADP+ <=> 4-Phospho-L-aspartate + NADPH + H+ (R02291, EC 1.2.1.11). Catalysed by aspartate-semialdehyde dehydrogenase: asd (R2846_1690).
* L-Aspartate 4-semialdehyde <=> L-2,4-Diaminobutanoate. L-Glutamate + L-Aspartate 4-semialdehyde <=> 2-Oxoglutarate + L-2,4-Diaminobutanoate (R06977, EC 2.6.1.76). Catalysed by diaminobutyrate-2-oxoglutarate transaminase: dat (R2846_1360).
* D-Fructose 6-phosphate <=> D-Fructose 1,6-bisphosphate. ATP + D-Fructose 6-phosphate <=> ADP + D-Fructose 1,6-bisphosphate (R00756, EC 2.7.1.11). Catalysed by 6-phosphofructokinase 1: pfkA (R2846_1329).
* Oxaloacetate <=> Phosphoenolpyruvate. ATP + Oxaloacetate <=> ADP + Phosphoenolpyruvate + CO2 (R00341, EC 4.1.1.49). Catalysed by phosphoenolpyruvate carboxykinase (ATP): pckA (R2846_1518).
* (S)-Malate <=> Pyruvate + CO2. (S)-Malate + NADP+ <=> Pyruvate + CO2 + NADPH + H+ (R00216, EC 1.1.1.40). Catalysed by malate dehydrogenase (oxaloacetate-decarboxylating)(NADP+): maeB (R2846_0771).
* Glycolate <=> Glyoxylate. Glycolate + NAD+ <=> Glyoxylate + NADH + H+ (R00717, EC 1.1.1.29). Catalysed by glycerate dehydrogenase: hprA.
* Pyruvate <=> Phosphoenolpyruvate. ATP + Pyruvate <=> ADP + Phosphoenolpyruvate (R00200, EC 2.7.1.40). Catalysed by pyruvate kinase: pykA (R2846_1049).
* Pyruvate <=> Acetyl-CoA. Pyruvate + CoA + NAD+ <=> Acetyl-CoA + CO2 + NADH + H+ (R00209, EC 1.2.1.104). Catalysed by pyruvate dehydrogenase E1 component: aceE (R2846_0760); dihydrolipoyl dehydrogenase: lpdA (R2846_0758); pyruvate dehydrogenase E2 component (dihydrolipoyllysine-residue acetyltransferase): aceF (R2846_0759).
* Pyruvate <=> Acetyl-CoA. Acetyl-CoA + Formate <=> CoA + Pyruvate (R00212, EC 2.3.1.54). Catalysed by formate C-acetyltransferase: pflB (R2846_0459).
* 2-Oxoglutarate <=> Succinyl-CoA. 2-Oxoglutarate + CoA + NAD+ <=> Succinyl-CoA + CO2 + NADH + H+ (R08549, EC 1.2.1.105). Catalysed by 2-oxoglutarate dehydrogenase E1 component: sucA (R2846_0731); dihydrolipoyl dehydrogenase: lpdA; 2-oxoglutarate dehydrogenase E2 component (dihydrolipoamide succinyltransferase): sucB (R2846_0732).
* L-Glutamate <=> L-Glutamyl-tRNA(Glu). tRNA(Glu) + L-Glutamate + ATP <=> L-Glutamyl-tRNA(Glu) + Diphosphate + AMP (R05578, EC 6.1.1.17). Catalysed by glutamyl-tRNA synthetase: gltX (R2846_0309).
* Uroporphyrinogen III <=> Precorrin 2. 2 S-Adenosyl-L-methionine + Uroporphyrinogen III <=> 2 S-Adenosyl-L-homocysteine + Precorrin 2 (R03194, EC 2.1.1.107). Catalysed by uroporphyrin-III C-methyltransferase: hemX (R2846_0389).
* 3-Phospho-D-glycerate <=> 3-Phosphonooxypyruvate. 3-Phospho-D-glycerate + NAD+ <=> 3-Phosphonooxypyruvate + NADH + H+ (R01513, EC 1.1.1.95). Catalysed by D-3-phosphoglycerate dehydrogenase / 2-oxoglutarate reductase: serA (R2846_0114).
* Glycerone phosphate <=> Methylglyoxal. Glycerone phosphate <=> Methylglyoxal + Orthophosphate (R01016, EC 4.2.3.3). Catalysed by methylglyoxal synthase: mgsA (R2846_0761).
* D-Ribose 5-phosphate <=> 5-Phospho-alpha-D-ribose 1-diphosphate. ATP + D-Ribose 5-phosphate <=> AMP + 5-Phospho-alpha-D-ribose 1-diphosphate (R01049, EC 2.7.6.1). Catalysed by ribose-phosphate pyrophosphokinase: prsA (R2846_1085).
* L-Serine <=> O-Acetyl-L-serine. L-Serine + Acetyl-CoA <=> O-Acetyl-L-serine + CoA (R00586, EC 2.3.1.30). Catalysed by serine O-acetyltransferase: cysE (R2846_0392).
* Hydrogen sulfide + O-Acetyl-L-serine <=> Acetate + L-Cysteine. O-Acetyl-L-serine + Hydrogen sulfide <=> L-Cysteine + Acetate (R00897, EC 2.5.1.47). Catalysed by cysteine synthase: cysK (R2846_1235).
* L-Serine <=> 5,10-Methylenetetrahydromethanopterin. L-Serine + 5,6,7,8-Tetrahydromethanopterin <=> 5,10-Methylenetetrahydromethanopterin + Glycine + H2O (R09099, EC 2.1.2.1). Catalysed by glycine hydroxymethyltransferase: glyA.
* 2-Phospho-D-glycerate <=> 3-Phospho-D-glycerate (R01518, EC 5.4.2.11). Catalysed by 2,3-bisphosphoglycerate-dependent phosphoglycerate mutase: gpmA (R2846_1568).
* alpha-D-Glucose 6-phosphate <=> beta-D-Fructose 6-phosphate (R02740, EC 5.3.1.9). Catalysed by glucose-6-phosphate isomerase: pgi.
* Formate <=> CO2. Formate + NAD+ <=> H+ + CO2 + NADH (R00519, EC 1.17.1.9). Catalysed by formate dehydrogenase major subunit: fdnG (R2846_0641); formate dehydrogenase iron-sulfur subunit: fdnH (R2846_0640); formate dehydrogenase subunit gamma: fdnI (R2846_0639).
* S-(Hydroxymethyl)glutathione <=> S-Formylglutathione. S-(Hydroxymethyl)glutathione + NAD+ <=> S-Formylglutathione + NADH + H+ (R06983, EC 1.1.1.284). Catalysed by S-(hydroxymethyl)glutathione dehydrogenase / alcohol dehydrogenase: frmA (R2846_0454).
* S-Formylglutathione <=> Formate. S-Formylglutathione + H2O <=> Formate + Glutathione (R00527, EC 3.1.2.12). Catalysed by S-formylglutathione hydrolase: frmB (R2846_0455).
* L-Aspartate 4-semialdehyde <=> (2S,4S)-4-Hydroxy-2,3,4,5-tetrahydrodipicolinate. L-Aspartate 4-semialdehyde + Pyruvate <=> (2S,4S)-4-Hydroxy-2,3,4,5-tetrahydrodipicolinate + H2O (R10147, EC 4.3.3.7). Catalysed by 4-hydroxy-tetrahydrodipicolinate synthase: dapA (R2846_0331).
* L-2,4-Diaminobutanoate <=> 1,3-Diaminopropane. L-2,4-Diaminobutanoate <=> 1,3-Diaminopropane + CO2 (R07650, EC 4.1.1.86). Catalysed by L-2,4-diaminobutyrate decarboxylase: ddc (R2846_1363).
* Urea <=> HCO3- + Ammonia. Urea + 2 H2O <=> HCO3- + 2 Ammonia (R13420, EC 3.5.1.5). Catalysed by urease subunit alpha: ureC (R2846_0046); urease subunit beta: ureB (R2846_0045); urease subunit gamma: ureA (R2846_0044).
* Ammonia <=> L-Glutamine. ATP + L-Glutamate + Ammonia <=> ADP + Orthophosphate + L-Glutamine (R00253, EC 6.3.1.2). Catalysed by glutamine synthetase: glnA (R2846_1452).
* Dimethyl sulfide <=> Dimethyl sulfoxide. Dimethyl sulfide + Menaquinone + H2O <=> Dimethyl sulfoxide + Menaquinol (R09501, EC 1.8.5.3). Catalysed by anaerobic dimethyl sulfoxide reductase subunit A: dmsA (R2846_1286); anaerobic dimethyl sulfoxide reductase subunit B: dmsB (R2846_1287); anaerobic dimethyl sulfoxide reductase subunit C: dmsC (R2846_1288).
* 3'-Phosphoadenylyl sulfate <=> Adenylyl sulfate. 3'-Phosphoadenylyl sulfate + H2O <=> Adenylyl sulfate + Orthophosphate (R00508, EC 3.1.3.7). Catalysed by 3'(2'), 5'-bisphosphate nucleotidase: cysQ (R2846_0025).
* O-Succinyl-L-homoserine + Hydrogen sulfide <=> L-Homocysteine + Succinate (R01288, EC 2.5.1.48). Catalysed by cystathionine gamma-synthase: metB (R2846_0561).
* Thiosulfate <=> Sulfite. Thiosulfate + Cyanide ion <=> Sulfite + Thiocyanate (R01931, EC 2.8.1.1). Catalysed by thiosulfate sulfurtransferase: glpE (R2846_1640).
* Carbamoyl phosphate <=> Ammonia + CO2. ATP + Ammonia + HCO3- <=> ADP + Carbamoyl phosphate + H2O (R00150, EC 2.7.2.2). Catalysed by carbamate kinase: arcC (R2846_1738).
* D-Glucose 1-phosphate <=> UDP-glucose. UTP + D-Glucose 1-phosphate <=> Diphosphate + UDP-glucose (R00289, EC 2.7.7.9). Catalysed by UTP--glucose-1-phosphate uridylyltransferase: galU (R2846_1515).
* O-Phospho-L-serine <=> L-Serine. O-Phospho-L-serine + H2O <=> L-Serine + Orthophosphate (R00582, EC 3.1.3.3). Catalysed by phosphoserine phosphatase: serB (R2846_1299).
* (R)-Lactate <=> Pyruvate. (R)-Lactate + NAD+ <=> Pyruvate + NADH + H+ (R00704, EC 1.1.1.28). Catalysed by D-lactate dehydrogenase (quinone): dld (R2846_0743); D-lactate dehydrogenase: ldhA (R2846_0562).
* Ethanol <=> Acetaldehyde. Ethanol + NAD+ <=> Acetaldehyde + NADH + H+ (R00754, EC 1.1.1.1). Catalysed by S-(hydroxymethyl)glutathione dehydrogenase / alcohol dehydrogenase: frmA.
* D-Fructose 1-phosphate <=> Glycerone phosphate. D-Fructose 1-phosphate <=> Glycerone phosphate + D-Glyceraldehyde (R02568, EC 4.1.2.13). Catalysed by fructose-bisphosphate aldolase, class II: fba.
* alpha-D-Glucose <=> beta-D-Glucose (R01602, EC 5.1.3.3). Catalysed by aldose 1-epimerase: galM (R2846_1509).
* Pyridoxamine <=> Pyridoxal. Pyridoxamine + H2O + Oxygen <=> Pyridoxal + Ammonia + Hydrogen peroxide (R01710, EC 1.4.3.5). Catalysed by pyridoxamine 5'-phosphate oxidase: pdxH (R2846_1454).
* Pyridoxine <=> Pyridoxal. Pyridoxine + Oxygen <=> Pyridoxal + Hydrogen peroxide (R01711, EC 1.4.3.5). Catalysed by pyridoxamine 5'-phosphate oxidase: pdxH.
* L-Homoserine <=> O-Phospho-L-homoserine. ATP + L-Homoserine <=> ADP + O-Phospho-L-homoserine (R01771, EC 2.7.1.39). Catalysed by homoserine kinase: thrB (R2846_0555).
* O-Phospho-L-homoserine <=> L-Threonine. O-Phospho-L-homoserine + H2O <=> L-Threonine + Orthophosphate (R01466, EC 4.2.3.1). Catalysed by threonine synthase: thrC (R2846_0556).
* L-Homoserine <=> L-Aspartate 4-semialdehyde. L-Homoserine + NAD+ <=> L-Aspartate 4-semialdehyde + NADH + H+ (R01773, EC 1.1.1.3). Catalysed by bifunctional aspartokinase / homoserine dehydrogenase 1: thrA.
* L-Homoserine <=> L-Aspartate 4-semialdehyde. L-Homoserine + NADP+ <=> L-Aspartate 4-semialdehyde + NADPH + H+ (R01775, EC 1.1.1.3). Catalysed by bifunctional aspartokinase / homoserine dehydrogenase 1: thrA.
* L-Homoserine <=> O-Succinyl-L-homoserine. Succinyl-CoA + L-Homoserine <=> CoA + O-Succinyl-L-homoserine (R01777, EC 2.3.1.46). Catalysed by homoserine O-acetyltransferase/O-succinyltransferase: met2 (R2846_0788).
* Trimethylamine N-oxide <=> Trimethylamine. Trimethylamine + 2 Ferricytochrome c + H2O <=> Trimethylamine N-oxide + 2 Ferrocytochrome c + 2 H+ (R02560, EC 1.7.2.3). Catalysed by trimethylamine-N-oxide reductase (cytochrome c): torZ (R2846_1693).
* N-Succinyl-LL-2,6-diaminoheptanedioate <=> LL-2,6-Diaminoheptanedioate. N-Succinyl-LL-2,6-diaminoheptanedioate + H2O <=> Succinate + LL-2,6-Diaminoheptanedioate (R02734, EC 3.5.1.18). Catalysed by succinyl-diaminopimelate desuccinylase: dapE (R2846_0544).
* LL-2,6-Diaminoheptanedioate <=> meso-2,6-Diaminoheptanedioate (R02735, EC 5.1.1.7). Catalysed by diaminopimelate epimerase: dapF (R2846_1576).
* meso-2,6-Diaminoheptanedioate <=> L-Lysine. meso-2,6-Diaminoheptanedioate <=> L-Lysine + CO2 (R00451, EC 4.1.1.20). Catalysed by diaminopimelate decarboxylase: lysA (R2846_1598).
* L-Fucose <=> L-Fuculose (R03163, EC 5.3.1.25, 5.3.1.3). Catalysed by L-fucose/D-arabinose isomerase: fucI (R2846_0402).
* L-Fuculose <=> L-Fuculose 1-phosphate. ATP + L-Fuculose <=> ADP + L-Fuculose 1-phosphate (R03241, EC 2.7.1.51). Catalysed by L-fuculokinase: fucK (R2846_0401).
* L-Fuculose 1-phosphate <=> (S)-Lactaldehyde + Glycerone phosphate. L-Fuculose 1-phosphate <=> Glycerone phosphate + (S)-Lactaldehyde (R02262, EC 4.1.2.17). Catalysed by L-fuculose-phosphate aldolase: fucA (R2846_0399).
* D-Fructose <=> D-Fructose 1-phosphate. Protein N(pi)-phospho-L-histidine + D-Fructose <=> Protein histidine + D-Fructose 1-phosphate (R03232, EC 2.7.1.202). Catalysed by fructose PTS system EIIBC or EIIC component: fruA (R2846_0133).
* O-Phospho-L-serine <=> 3-Phosphonooxypyruvate. O-Phospho-L-serine + 2-Oxoglutarate <=> 3-Phosphonooxypyruvate + L-Glutamate (R04173, EC 2.6.1.52). Catalysed by phosphoserine aminotransferase: serC (R2846_1175).
* 2,3,4,5-Tetrahydrodipicolinate <=> (2S,4S)-4-Hydroxy-2,3,4,5-tetrahydrodipicolinate. 2,3,4,5-Tetrahydrodipicolinate + NAD+ + H2O <=> (2S,4S)-4-Hydroxy-2,3,4,5-tetrahydrodipicolinate + NADH + H+ (R04198, EC 1.17.1.8). Catalysed by 4-hydroxy-tetrahydrodipicolinate reductase: dapB (R2846_0977).
* 2,3,4,5-Tetrahydrodipicolinate <=> (2S,4S)-4-Hydroxy-2,3,4,5-tetrahydrodipicolinate. 2,3,4,5-Tetrahydrodipicolinate + NADP+ + H2O <=> (2S,4S)-4-Hydroxy-2,3,4,5-tetrahydrodipicolinate + NADPH + H+ (R04199, EC 1.17.1.8). Catalysed by 4-hydroxy-tetrahydrodipicolinate reductase: dapB.
* 2,3,4,5-Tetrahydrodipicolinate <=> N-Succinyl-2-L-amino-6-oxoheptanedioate. Succinyl-CoA + 2,3,4,5-Tetrahydrodipicolinate + H2O <=> CoA + N-Succinyl-2-L-amino-6-oxoheptanedioate (R04365, EC 2.3.1.117). Catalysed by 2,3,4,5-tetrahydropyridine-2,6-dicarboxylate N-succinyltransferase: dapD (R2846_1112).
* trans-3-Chloro-2-propene-1-ol <=> trans-3-Chloroallyl aldehyde. trans-3-Chloro-2-propene-1-ol + NAD+ <=> trans-3-Chloroallyl aldehyde + NADH + H+ (R05233, EC 1.1.1.1). Catalysed by S-(hydroxymethyl)glutathione dehydrogenase / alcohol dehydrogenase: frmA.
* cis-3-Chloro-2-propene-1-ol <=> cis-3-Chloroallyl aldehyde. cis-3-Chloro-2-propene-1-ol + NAD+ <=> cis-3-Chloroallyl aldehyde + NADH + H+ (R05234, EC 1.1.1.1). Catalysed by S-(hydroxymethyl)glutathione dehydrogenase / alcohol dehydrogenase: frmA.
* D-Mannonate <=> 2-Dehydro-3-deoxy-D-gluconate. D-Mannonate <=> 2-Dehydro-3-deoxy-D-gluconate + H2O (R05606, EC 4.2.1.8). Catalysed by mannonate dehydratase: uxuA (R2846_0591).
* 1-Hydroxymethylnaphthalene <=> 1-Naphthaldehyde. 1-Hydroxymethylnaphthalene + NAD+ <=> 1-Naphthaldehyde + NADH + H+ (R06917, EC 1.1.1.1). Catalysed by S-(hydroxymethyl)glutathione dehydrogenase / alcohol dehydrogenase: frmA.
* (2-Naphthyl)methanol <=> 2-Naphthaldehyde. (2-Naphthyl)methanol + NAD+ <=> 2-Naphthaldehyde + NADH + H+ (R06927, EC 1.1.1.1). Catalysed by S-(hydroxymethyl)glutathione dehydrogenase / alcohol dehydrogenase: frmA.

[Other genes on the map]
* fucU (R2846_0400): L-fucose mutarotase [K02431; EC 5.1.3.29]
* fdx-1 (R2846_0208): [2FE-2S] ferredoxin, electron carrer protein [K04755]
* torY (R2846_1692): Trimethylamine N-oxide reductase system III, cytochrome c-type subunit [K07821]

[Modules complete in this genome]
* Pentose phosphate pathway (Pentose phosphate cycle) (M00004)
* Pentose phosphate pathway, oxidative phase, glucose-6P => ribulose-5P (M00006)
* Pentose phosphate pathway, non-oxidative phase, fructose-6P => ribose-5P (M00007)
* Phosphate acetyltransferase-acetate kinase pathway, acetyl-CoA => acetate (M00579)
* CAM (Crassulacean acid metabolism), dark (M00168)
